Purine catabolism in Enterococcus faecium UAA1025
Subsystem of AGORA2 Enterococcus faecium UAA1025, a genome-scale metabolic model of Enterococcus faecium UAA1025, version 2.01. It holds 7 reactions and 6 genes.

1. 5aizc decarboxylase, EC 4.1.1.21
   5-amino-1-(5-phospho-D-ribosyl)imidazole-4-carboxylate + H+ -> 5-amino-1-(5-phospho-D-ribosyl)imidazole + CO2  (cytosol)
   Genes: (U9Y_RS16320 and U9Y_RS16325) or U9Y_RS16320 or U9Y_RS16325
   MetaNetX MNXR81638

2. Purine-Nucleoside Phosphorylase (Deoxyadenosine), EC 2.4.2.1
   2-deoxyadenosine + phosphate <-> 2-Deoxy-D-ribose 1-phosphate + Adenine  (cytosol)
   Genes: U9Y_RS04355 or U9Y_RS04350
   Rhea 27745; KEGG R02557; MetaNetX MNXR103344

3. Purine-Nucleoside Phosphorylase (Deoxyguanosine), EC 2.4.2.1, 2.4.2.4
   Deoxyguanosine + phosphate <-> 2-Deoxy-D-ribose 1-phosphate + Guanine  (cytosol)
   Genes: U9Y_RS04350 or U9Y_RS04355
   Rhea 27741; KEGG R01969; MetaNetX MNXR103346

4. Purine-Nucleoside Phosphorylase (Deoxyinosine), EC 2.4.2.1, 2.4.2.4
   Deoxyinosine + phosphate <-> 2-Deoxy-D-ribose 1-phosphate + Hypoxanthine  (cytosol)
   Genes: U9Y_RS04355 or U9Y_RS04350
   Rhea 27753; KEGG R02748; MetaNetX MNXR103348

5. Purine-Nucleoside Phosphorylase (Inosine), EC 2.4.2.1, 2.4.2.15
   Inosine + phosphate <-> Hypoxanthine + alpha-D-Ribose 1-phosphate  (cytosol)
   Genes: U9Y_RS04350 or U9Y_RS04355
   Rhea 27649; KEGG R01863; MetaNetX MNXR103347

6. Purine-Nucleoside Phosphorylase (Guanosine), EC 2.4.2.1, 2.4.2.15
   Guanosine + phosphate <-> Guanine + alpha-D-Ribose 1-phosphate  (cytosol)
   Genes: U9Y_RS04350 or U9Y_RS04355
   Rhea 13236; KEGG R02147; MetaNetX MNXR103345

7. xanthine phosphoribosyltransferase, EC 2.4.2.22, 2.4.2.8
   5-Phospho-alpha-D-ribose 1-diphosphate + Xanthine -> Diphosphate + Xanthosine 5-phosphate  (cytosol)
   Genes: U9Y_RS10035 or U9Y_RS16335
   KEGG R02142; MetaNetX MNXR105243

Genes: U9Y_RS16320, U9Y_RS16325, U9Y_RS04355, U9Y_RS04350, U9Y_RS10035, U9Y_RS16335